One subsystem of The Consensus Genome-Scale Metabolic Model of Yeast (hongzhonglu/digital_cell_course), a genome-scale metabolic model of Saccharomyces cerevisiae S288C: 9 reactions and 7 genes.

1. 4-hydroxy-L-threonine synthase, EC 4.2.3.1
   4-(phosphonooxy)-L-threonine + H2O → 4-hydroxy-L-threonine + phosphate  (cytoplasm)
   Genes: THR4 [YCR053W]
   Evidence: PMID 8082795
   KEGG R05086; MetaNetX MNXR95024

2. pyridoxamine 5'-phosphate oxidase, EC 1.4.3.5
   H2O + oxygen + pyridoxamine 5'-phosphate → ammonium + hydrogen peroxide + pyridoxal 5'-phosphate  (cytoplasm)
   Genes: PDX3 [YBR035C]
   KEGG R00277; MetaNetX MNXR103355

3. D-ribose 5-phosphate,D-glyceraldehyde 3-phosphate pyridoxal 5-phosphate-lyase (glutamine-hydrolyzing), EC 4.3.3.6, 3.5.1.2
   glyceraldehyde 3-phosphate + L-glutamine + aldehydo-D-ribose 5-phosphate ⇌ H+ + 3 H2O + L-glutamate + phosphate + pyridoxal 5'-phosphate  (cytoplasm)
   Genes: SNO3 [YFL060C] or SNO2 [YNL334C]
   KEGG R10089; MetaNetX MNXR140225
   Note: added after new annotation (PR #142) | MetaNetX ID curated (PR #220)

4. D-ribulose 5-phosphate,D-glyceraldehyde 3-phosphate pyridoxal 5-phosphate-lyase, EC 4.3.3.6, 3.5.1.2
   D-ribulose 5-phosphate + glyceraldehyde 3-phosphate + L-glutamine ⇌ H+ + 3 H2O + L-glutamate + phosphate + pyridoxal 5'-phosphate  (cytoplasm)
   Genes: SNZ3 [YFL059W] or SNZ2 [YNL333W]
   KEGG R07456; MetaNetX MNXR103369
   Note: added after new annotation (PR #142)

5. pyridoxine 5'-phosphate oxidase, EC 1.4.3.5
   oxygen + pyridoxine 5'-phosphate → hydrogen peroxide + pyridoxal 5'-phosphate  (cytoplasm)
   Genes: PDX3 [YBR035C]
   KEGG R00278; MetaNetX MNXR102438
   Note: rxnDirection curated (PR #227)

6. pyridoxine oxidase, EC 1.4.3.5
   oxygen + pyridoxine → hydrogen peroxide + pyridoxal  (cytoplasm)
   Genes: PDX3 [YBR035C]
   KEGG R01711; MetaNetX MNXR103363

7. pyridoxal oxidase, EC 1.4.3.5
   ammonium + 2 H2O + 0.5 oxygen + pyridoxal → 2 hydrogen peroxide + pyridoxamine  (cytoplasm)
   Genes: PDX3 [YBR035C]
   MetaNetX MNXR103365

8. Pyridoxine:NADP+ 4-oxidoreductase, EC 1.1.1.65
   NADP(+) + pyridoxine ⇌ H+ + NADPH + pyridoxal  (cytoplasm)
   Genes: YPR127W
   KEGG R01708; MetaNetX MNXR103366
   Note: added after new annotation (PR #142)

9. pyridoxamine phosphatase
   H2O + pyridoxamine 5'-phosphate → phosphate + pyridoxamine  (cytoplasm)
   KEGG R02494; MetaNetX MNXR100763

Subsystem: Vitamin b6 metabolism